Pyruvate metabolism in Lactobacillus jensenii
Subsystem of Lactobacillus jensenii 269-3 (Tjmoutinho/Lactobacillus), a genome-scale metabolic model of Lactobacillus jensenii. It holds 8 reactions and 10 genes.
The model file names no subsystems; reactions are grouped by the subsystem or pathway that their identifiers have in BiGG, VMH, KEGG or MetaCyc, so a group may be only a fragment of its pathway.

1. (R)-Lactate:ferricytochrome-c 2-oxidoreductase, EC 1.1.2.4
   2 Cytochrome c3+ + D-Lactate ⇌ Pyruvate + 2 H+ + 2 Cytochrome c2+  (cytosol)
   Genes: 596325_._3_._peg_._1382 or 596325_._3_._peg_._515

2. Pyruvate:oxygen 2-oxidoreductase (phosphorylating), EC 1.2.3.3
   O2 + Phosphate + Pyruvate + H+ → CO2 + H2O2 + Acetylphosphate  (cytosol)
   Genes: 596325_._3_._peg_._1099 or 596325_._3_._peg_._1102 or 596325_._3_._peg_._1103

3. diphosphate:acetate phosphotransferase, EC 2.7.2.12
   PPi + Acetate ⇌ Phosphate + Acetylphosphate  (cytosol)
   Genes: 596325_._3_._peg_._1238

4. ATP:pyruvate,water phosphotransferase, EC 2.7.9.2
   H2O + ATP + Pyruvate → Phosphate + AMP + Phosphoenolpyruvate + 3 H+  (cytosol)
   Genes: 596325_._3_._peg_._789

5. (R)-Lactate:NAD+ oxidoreductase, EC 1.1.1.28
   NAD + D-Lactate ⇌ NADH + Pyruvate + H+  (cytosol)
   Genes: (596325_._3_._peg_._1382 or 596325_._3_._peg_._515) or (596325_._3_._peg_._1382 or 596325_._3_._peg_._515)

6. (S)-Lactate:ferricytochrome-c 2-oxidoreductase, EC 1.1.2.3
   2 Cytochrome c3+ + L-Lactate ⇌ Pyruvate + 2 H+ + 2 Cytochrome c2+  (cytosol)
   Genes: 596325_._3_._peg_._329

7. oxaloacetate carboxy-lyase (pyruvate-forming), EC 1.1.1.38, 1.1.1.40, 4.1.1.112
   Oxaloacetate + H+ → CO2 + Pyruvate  (cytosol)
   Genes: 596325_._3_._peg_._281

8. (S)-malate:NAD+ oxidoreductase (decarboxylating), EC 1.1.1.38, 1.1.1.39
   NAD + L-Malate → NADH + CO2 + Pyruvate  (cytosol)
   Genes: 596325_._3_._peg_._1067

Genes: 596325_._3_._peg_._1099, 596325_._3_._peg_._1102, 596325_._3_._peg_._1103, 596325_._3_._peg_._1382, 596325_._3_._peg_._515, 596325_._3_._peg_._789, 596325_._3_._peg_._281, 596325_._3_._peg_._329, 596325_._3_._peg_._1067, 596325_._3_._peg_._1238